Folate transport and metabolism - Streptomyces sp. CMC78
KEGG pathway stcm04981
Organism: Streptomyces sp. CMC78 (Prokaryotes > Bacteria > Actinomycetota > Streptomyces)
Derived from the reference map by orthology, which does not show that the pathway is active here.
Only part of this genome's gene assignments is listed here.
Class: Organismal Systems > Digestive system

[Genes]
* mmuM (SCMC78_13740): homocysteine S-methyltransferase [K00547; EC 2.1.1.10]
* metH_1 (SCMC78_30160): 5-methyltetrahydrofolate--homocysteine methyltransferase [K00548; EC 2.1.1.13]
* metH_2 (SCMC78_61460): 5-methyltetrahydrofolate--homocysteine methyltransferase [K00548; EC 2.1.1.13]
* SCMC78_19810: serine hydroxymethyltransferase [K00600; EC 2.1.2.1]
